# Cardiolipin Biosynthesis CL(18:0/18:1(9Z)/18:3(6Z,9Z,12Z)/20:0) (SMP0081326, PW082342)

Organism: Arabidopsis thaliana
Category: Metabolite Pathway / Metabolic

## Description
Cardiolipin (CL) is an important component of the inner mitochondrial membrane, and it is essential for the optimal function of numerous enzymes that are involved in mitochondrial energy metabolism (Wikipedia). Cardiolipin biosynthesis occurs mainly in the mitochondria. All membrane-localized enzymes are coloured dark green in the image. First, dihydroxyacetone phosphate (or glycerone phosphate) from glycolysis is used by the chloroplastic enzyme glycerol-3-phosphate dehydrogenase [NAD(+)] to synthesize sn-glycerol 3-phosphate. Second, the mitochondrial enzyme glycerol-3-phosphate acyltransferase esterifies an acyl-group to the sn-1 position of sn-glycerol 3-phosphate to form 1-acyl-sn-glycerol 3-phosphate (lysophosphatidic acid or LPA). Third, the enzyme 1-acyl-sn-glycerol-3-phosphate acyltransferase converts LPA into phosphatidic acid (PA or 1,2-diacyl-sn-glycerol 3-phosphate) by esterifying an acyl-group to the sn-2 position of the glycerol backbone. PA is then transferred to the inner mitochondrial membrane to continue cardiolipin synthesis. Fourth, magnesium-dependent phosphatidate cytidylyltransferase catalyzes the conversion of PA into CDP-diacylglycerol. Fifth, CDP-diacylglycerol--glycerol-3-phosphate 3-phosphatidyltransferase synthesizes phosphatidylglycerophosphate (PGP). Sixth, phosphatidylglycerophosphatase and protein-tyrosine phosphatase dephosphorylates PGP to form phosphatidylglycerol (PG). Last, cardiolipin synthase catalyzes the synthesis of cardiolipin by transferring a phosphatidyl group from a second CDP-diacylglycerol to PG. It requires a divalent metal cation cofactor.

## Reactions and transport
1. NADH + Dihydroxyacetone phosphate + Hydrogen Ion => NAD + Glycerol 3-phosphate; catalysed by Glycerol-3-phosphate dehydrogenase [NAD(+)], chloroplastic (DHAPRD)
2. Stearoyl-CoA + Glycerol 3-phosphate => Coenzyme A + LPA(18:0/0:0); catalysed by glycerol-3-phosphate acyltransferase 1 (GPAT1)
3. LPA(18:0/0:0) + Oleoyl-CoA => Coenzyme A + PA(18:0/18:1(9Z)); catalysed by 1-acyl-sn-glycerol-3-phosphate acyltransferase 3 (LPAT3)
4. Transport: PA(18:0/18:1(9Z)) [Mitochondrial Outer Membrane] => PA(18:0/18:1(9Z)) [Mitochondrial Inner Membrane]
5. Cytidine triphosphate + PA(18:0/18:1(9Z)) => CDP-DG(18:0/18:1(9Z)) + Pyrophosphate; catalysed by Phosphatidate cytidylyltransferase 1 (CDS1); EC 2.7.7.41
6. CDP-DG(18:0/18:1(9Z)) + Glycerol 3-phosphate => Cytidine monophosphate + PGP(18:0/18:1(9Z)); catalysed by CDP-diacylglycerol--glycerol-3-phosphate 3-phosphatidyltransferase 1, chloroplastic (PGP1); EC 2.7.8.5
7. Water + PGP(18:0/18:1(9Z)) => PG(18:0/18:1(9Z)) + Phosphate; catalysed by Putative dual specificity protein phosphatase DSP8 (AT2G35680)
8. PG(18:0/18:1(9Z)) + CDP-DG(18:3(6Z,9Z,12Z)/20:0) => Cytidine monophosphate + CL(18:0/18:1(9Z)/18:3(6Z,9Z,12Z)/20:0); catalysed by Cardiolipin synthase (CMP-forming), mitochondrial (CLS)

## Linked pathways
Glycolysis via Dihydroxyacetone phosphate

## Proteins
Cardiolipin synthase (CMP-forming), mitochondrial (CLS, Q93YW7); Phosphatidate cytidylyltransferase 1 (CDS1, O04928); 1-acyl-sn-glycerol-3-phosphate acyltransferase 3 (LPAT3, Q9SYC8); Putative dual specificity protein phosphatase DSP8 (AT2G35680, Q9ZQP1); glycerol-3-phosphate acyltransferase 1 (GPAT1, Q9SHJ5); CDP-diacylglycerol--glycerol-3-phosphate 3-phosphatidyltransferase 1, chloroplastic (PGP1, O80952); Glycerol-3-phosphate dehydrogenase [NAD(+)] 1, chloroplastic (DHAPRD, Q9SCX9)

## Metabolites
CDP-DG(18:0/18:1(9Z)); CDP-DG(18:3(6Z,9Z,12Z)/20:0); CL(18:0/18:1(9Z)/18:3(6Z,9Z,12Z)/20:0); Coenzyme A; Cytidine monophosphate; Cytidine triphosphate; Dihydroxyacetone phosphate; Glycerol 3-phosphate; Hydrogen Ion; LPA(18:0/0:0); NAD; NADH; Oleoyl-CoA; PA(18:0/18:1(9Z)); PG(18:0/18:1(9Z)); PGP(18:0/18:1(9Z)); Phosphate; Pyrophosphate; Stearoyl-CoA; Water

## References
PMID 22409430, PMID 22303259, PMID 9628582, PMID 27862469, PMID 14593172, PMID 12897259, PMID 11130712, PMID 14993207, PMID 9085581, PMID 12068104, PMID 10617197